Path2Models BMID000000142118: Thiamine metabolism
Organism: Sinorhizobium meliloti GR4
10 reactions and 9 genes.
The model assigns no subsystems; reactions are grouped by the KEGG pathway of their KEGG reaction, so a group may be only a fragment of its pathway. Arrows are two-way because the pipeline did not curate directions.

- Thiamin triphosphate + ADP ⇌ ATP + Thiamine diphosphate in the intracellular. ATP:thiamine-diphosphate phosphotransferase (EC 2.7.4.15, 2.7.6.2), encoded by C770_GR4Chr3344.
- H(+) + AMP + Thiamine diphosphate ⇌ ATP + Thiamine in the intracellular. ATP:thiamine diphosphotransferase (EC 2.7.6.2), encoded by C770_GR4Chr3344.
- Thiamin triphosphate + H2O ⇌ H(+) + Thiamine diphosphate + phosphate in the intracellular. Thiamin-triphosphate phosphohydrolase (EC 3.6.1.28), encoded by C770_GR4Chr3344.
- 2-iminoacetate ⇌ glycine in the intracellular. glycine oxidase (EC 1.4.3.19), encoded by C770_RS26225 [C770_GR4pD0094].
- L-cysteine zwitterion + [Enzyme]-cysteine ⇌ L-alanine zwitterion + [Enzyme]-S-sulfanylcysteine in the intracellular. L-cysteine:[ThiI] sulfurtransferase (EC 2.8.1.7), encoded by C770_GR4Chr1784 or C770_GR4Chr1788.
- 2-Methyl-4-amino-5-hydroxymethylpyrimidine diphosphate + ADP ⇌ ATP + 4-amino-2-methyl-5-phosphonatomethylpyrimidine(2-) in the intracellular. ATP:4-amino-2-methyl-5-phosphomethylpyrimidine phosphotransferase (EC 2.7.4.7), encoded by C770_RS28200 [C770_GR4pD0500].
- H(+) + ADP + 4-amino-2-methyl-5-phosphonatomethylpyrimidine(2-) ⇌ ATP + 4-amino-5-hydroxymethyl-2-methylpyrimidine in the intracellular. ATP:4-amino-5-hydroxymethyl-2-methylpyrimidine 5-phosphotransferase (EC 2.7.1.49), encoded by C770_RS28200 [C770_GR4pD0500].
- 4-amino-5-hydroxymethyl-2-methylpyrimidine ⇌ 5-amino-1-(5-phosphonato-D-ribosyl)imidazol-3-ium in the intracellular. R03472, encoded by C770_RS26230 [C770_GR4pD0095].
- H(+) + 2-Methyl-4-amino-5-hydroxymethylpyrimidine diphosphate + 4-methyl-5-(2-phosphonatooxyethyl)thiazole(2-) ⇌ diphosphate(3-) + thiamine(1+) monophosphate(2-) in the intracellular. 2-methyl-4-amino-5-hydroxymethylpyrimidine-diphosphate:4-methyl-5-(2-phosphoethyl)-thiazole 2-methyl-4-aminopyridine-5-methenyltransferase (EC 2.5.1.3), encoded by C770_GR4Chr2906 or C770_RS26210 [C770_GR4pD0091].
- H(+) + pyruvate + D-glyceraldehyde 3-phosphate ⇌ CO(2) + 1-deoxy-D-xylulose 5-phosphate(2-) in the intracellular. 1-Deoxy-D-xylulose-5-phosphate pyruvate-lyase (carboxylating) (EC 2.2.1.7), encoded by C770_GR4Chr0879.

Genes: C770_GR4Chr3344, C770_RS26225, C770_GR4Chr1784, C770_GR4Chr1788, C770_RS26230, C770_RS28200, C770_GR4Chr2906, C770_RS26210, C770_GR4Chr0879